EKVX_Zielinski_2017_core (PhysiCelldFBA/dfba_sbml_models): Sphingolipid metabolism
Organism: Homo sapiens
5 reactions and 5 genes.
The model file names no subsystems; reactions are grouped by the subsystem or pathway that their identifiers have in BiGG, VMH, KEGG or MetaCyc, so a group may be only a fragment of its pathway.

1. serine C-palmitoyltransferase, EC 2.3.1.50
   H+ + Palmitoyl-CoA (n-C16:0CoA) + L-Serine => 3-Dehydrosphinganine + CO2 + Coenzyme A  (cytosol)
   Genes: SPTLC1 and SPTLC2

2. 3-Dehydrosphinganine reductase, EC 1.1.1.102
   3-Dehydrosphinganine + H+ + Nicotinamide adenine dinucleotide - reduced => Nicotinamide adenine dinucleotide + Sphinganine  (cytosol)
   Genes: KDSR

3. dihydrosphingosine N-acyltransferase
   R total Coenzyme A + Sphinganine => Coenzyme A + dihydroceramide (homo sapiens) + H+  (cytosol)

4. dihydroceramide desaturase
   dihydroceramide (homo sapiens) + Nicotinamide adenine dinucleotide => ceramide (homo sapiens) + H+ + Nicotinamide adenine dinucleotide - reduced  (cytosol)
   Genes: DEGS1 or DEGS1

5. Sphingomyelin synthase (homo sapiens)
   ceramide (homo sapiens) + Phosphatidylcholine (homo sapiens) => diacylglycerol (homo sapiens) + sphingomyelin (homo sapiens)  (cytosol)
   Genes: SGMS1